# RNA degradation - Lactobacillus helveticus H10
KEGG pathway lhl03018
Organism: Lactobacillus helveticus H10 (Prokaryotes > Bacteria > Bacilli > Lactobacillus)
Projected from a reference pathway through KEGG orthologs, so not all of it need apply to this organism.
Class: Genetic Information Processing > Folding, sorting and degradation

Genes:
- LBHH_1153: 6-phosphofructokinase isozyme 1 [K00850; EC 2.7.1.11]
- eno (LBHH_0044): Enolase 2 [K01689; EC 4.2.1.11]
- eno (LBHH_1223): Enolase 1 [K01689; EC 4.2.1.11]
- LBHH_1110: ATP-dependent DNA helicase RecQ [K03654; EC 5.6.2.4]
- dnaK (LBHH_0822): molecular chaperone DnaK [K04043]
- groEL (LBHH_0387): 60 kDa chaperonin [K04077; EC 5.6.1.7]
- LBHH_0251: DEAD box ATP-dependent RNA helicase SrmB [K05592; EC 5.6.2.7]
- LBHH_0426: Exoribonuclease R [K12573; EC 3.1.13.1]
- LBHH_1446: ribonucrease Y [K18682; EC 3.1.-.-]
